blankName (QuantitativeBiology/ai-hackathon-humangem): Fructose and mannose metabolism
Organism: Homo sapiens
23 reactions and 32 genes.

- ATP + glyceraldehyde -> ADP + D-glyceraldehyde 3-phosphate + H+ in the cytosol. ATP:D-glyceraldehyde 3-phosphotransferase (EC 2.7.1.28), no gene assigned. PMID 12125098. Rhea 13941; KEGG R01059; MetaNetX MNXR104940.
- D-glucitol + NAD+ <-> fructose + H+ + NADH in the cytosol. D-Glucitol:NAD+ 2-oxidoreductase (EC 1.1.1.14), encoded by SORD. Rhea 33031; KEGG R00875; MetaNetX MNXR104283.
- ATP + fructose -> ADP + fructose-1-phosphate + H+ in the cytosol. ATP:D-fructose 1-phosphotransferase (EC 2.7.1.3), encoded by KHK. PMID 2996495, 7833921. Rhea 18145; KEGG R00866; MetaNetX MNXR100936.
- ATP + fructose -> ADP + fructose-3-phosphate + H+ in the cytosol. MAR04318 (EC 2.7.1.-), encoded by FAM20B or FN3KRP or NOL9 or FN3K or FGGY.
- ATP + fructose -> ADP + fructose-6-phosphate + H+ in the cytosol. ATP:D-fructose 6-phosphotransferase (EC 2.7.1.1), encoded by HKDC1 or HK1 or HK2 or HK3. PMID 16906315, 7061426, 7150652, 8717435. Rhea 16125; KEGG R00760; MetaNetX MNXR100614.
- ATP + fructose-6-phosphate -> ADP + fructose-2,6-bisphosphate + H+ in the cytosol. MAR04297 (EC 2.7.1.105), encoded by PFKFB4 or PFKFB2 or PFKFB1 or PFKFB3. PMID 7506254, 7688733. KEGG R00757; MetaNetX MNXR102508.
- fructose-2,6-bisphosphate + H2O -> fructose-6-phosphate + Pi in the cytosol. beta-D-fructose-2,6-bisphosphate 2-phosphohydrolase (EC 3.1.3.46, 3.1.3.11), encoded by TIGAR or PFKFB4 or PFKFB2 or PFKFB1 or PFKFB3. PMID 11245921, 12379646, 15170386, 15581487, 16316985, 2837207. Rhea 17289; KEGG R00763; MetaNetX MNXR106671, MNXR99466.
- fructose-6-phosphate <-> mannose-6-phosphate in the cytosol. D-mannose-6-phosphate aldose-ketose-isomerase (EC 5.3.1.8), encoded by MPI. PMID 10571009, 12231825, 15033941, 2085314, 7702210, 8381960. Rhea 12356; KEGG R00772; MetaNetX MNXR101382, MNXR106679.
- mannose-6-phosphate -> mannose-1-phosphate in the cytosol. D-mannose 6-phosphate 1,6-phosphomutase (EC 5.4.2.8), encoded by POLR3H or PMM1 or PMM2. PMID 10593562, 12889654, 15361947. Rhea 11140; KEGG R01818; MetaNetX MNXR101729.
- ATP + mannose-1-phosphate -> ADP + D-mannose-1,6-bisphosphate + H+ in the cytosol. MAR04320 (EC 2.7.1.-), encoded by FAM20B or FN3KRP or NOL9 or FN3K or FGGY. PMID 10085245. MetaNetX MNXR103514.
- GDP + H+ + mannose-1-phosphate -> GDP-mannose + Pi in the cytosol. GDP:D-mannose-1-phosphate guanylyltransferase (EC 2.7.7.22, 2.7.7.13), encoded by RNF123 or GMPPB. PMID 13876695. Rhea 12905; KEGG R00883; MetaNetX MNXR101376.
- GDP-mannose -> GDP-4-dehydro-6-deoxy-D-mannose + H2O in the cytosol. GDP-alpha-D-mannose 4,6-hydro-lyase (GDP-4-dehydro-alpha-D-rhamnose-forming) (EC 4.2.1.47), encoded by GMDS. PMID 9893952. Rhea 23820; KEGG R00888; MetaNetX MNXR100377.
- GDP-4-dehydro-6-deoxy-D-mannose + H+ + NADH -> GDP-L-fucose + NAD+ in the cytosol. GDP-L-fucose:NADP+ 4-oxidoreductase (3,5-epimerizing) (EC 1.1.1.271), encoded by GFUS. PMID 10410995, 2428310, 9603974. Rhea 18885; KEGG R05692; MetaNetX MNXR100108, MNXR105384.
- GDP-4-dehydro-6-deoxy-D-mannose + H+ + NADPH -> GDP-L-fucose + NADP+ in the cytosol. GDP-L-fucose:NADP+ 4-oxidoreductase (3,5-epimerizing) (EC 1.1.1.271), encoded by GFUS. Rhea 18885; KEGG R05692; MetaNetX MNXR100108.
- GTP + H+ + mannose-1-phosphate -> GDP-mannose + PPi in the cytosol. GTP:alpha-D-mannose-1-phosphate guanylyltransferase (EC 2.7.7.13), encoded by GMPPB. PMID 10025667, 8549746, 9451026. Rhea 15229; KEGG R00885; MetaNetX MNXR101375.
- D-glucitol + NADP+ <-> glucose + H+ + NADPH in the cytosol. D-Glucitol:NADP+ 1-oxidoreductase (EC 1.1.1.21), encoded by AKR1B1 or AKR1B10. KEGG R01787; MetaNetX MNXR104287.
- D-glucitol + NAD+ <-> glucose + H+ + NADH in the cytosol. Aldehyde Reductase (EC 1.1.1.21), no gene assigned. PMID 9537432. MetaNetX MNXR103511.
- ATP + D-glucitol -> ADP + H+ + sorbitol-3-phosphate in the cytosol. MAR04317 (EC 2.7.1.-), encoded by FAM20B or FN3KRP or NOL9 or FN3K or FGGY. PMID 2211634. MetaNetX MNXR103725.
- DHAP + glyceraldehyde -> fructose-1-phosphate in the cytosol. D-fructose 1-phosphate D-glyceraldehyde-3-phosphate-lyase (EC 4.1.2.13), encoded by ALDOC or ALDOB or ALDOA. PMID 5114731, 5655259, 6054986. Rhea 30851; KEGG R02568; MetaNetX MNXR99460.
- 6-deoxy-L-galactose + ATP <-> ADP + H+ + L-fucose-1-phosphate in the cytosol. ATP:6-deoxy-L-galactose 1-phosphotransferase (EC 2.7.1.52), encoded by FCSK. PMID 12056818, 12413479. Rhea 13241; KEGG R03161; MetaNetX MNXR107992, MNXR99595.
- GTP + H+ + L-fucose-1-phosphate -> GDP-L-fucose + PPi in the cytosol. GTP:beta-L-fucose-1-phosphate guanylyltransferase (EC 2.7.7.30), encoded by TNNI3K or FPGT. PMID 5646162, 6251080. Rhea 13549; KEGG R01951; MetaNetX MNXR99061.
- 6-deoxy-L-galactose -> L-fuculose in the cytosol. L-fucose aldose-ketose-isomerase (EC 5.3.1.25), no gene assigned. PMID 457669, 5050937. Rhea 17233; KEGG R03163; MetaNetX MNXR107994, MNXR99468.
- ATP + mannose -> ADP + H+ + mannose-6-phosphate in the cytosol. ATP:D-mannose 6-phosphotransferase (EC 2.7.1.1), encoded by HKDC1 or HK1 or HK2 or HK3. PMID 16906315, 7061426, 7150652, 8717435. Rhea 11028; KEGG R01326; MetaNetX MNXR95795.

Genes: PFKFB4, PFKFB2, PFKFB1, PFKFB3, KHK, SORD, AKR1B1, AKR1B10, FAM20B, FN3KRP, NOL9, FN3K, FGGY, HKDC1, HK1, HK2, HK3, ALDOC, ALDOB, ALDOA, MPI, POLR3H, PMM1, PMM2, RNF123, GMPPB, GMDS, GFUS, TNNI3K, FPGT, FCSK, TIGAR